De Novo Triacylglycerol Biosynthesis TG(21:0/15:0/17:0) (SMP0108384, PW109426)

Organism: Bos taurus
Category: Metabolic

Summary:
A triglyceride (TG, triacylglycerol, TAG, or triacylglyceride) is an ester derived from glycerol and three fatty acids. Triglycerides are the main constituents of body fat in humans and other animals, as well as vegetable fat. They are also present in the blood to enable the bidirectional transference of adipose fat and blood glucose from the liver, and are a major component of human skin oils (Wikipedia). De novo biosynthesis of triglycerides is also known as the phosphatidic acid pathway, and it is mainly associated with the liver and adipose tissue. All membrane-localized enzymes are coloured dark green in the image. First, dihydroxyacetone phosphate (or glycerone phosphate) from glycolysis is used by the cytosolic enzyme glycerol-3-phosphate dehydrogenase [NAD(+)] to synthesize sn-glycerol 3-phosphate. Second, the mitochondrial outer membrane enzyme glycerol-3-phosphate acyltransferase esterifies an acyl-group to the sn-1 position of sn-glycerol 3-phosphate to form 1-acyl-sn-glycerol 3-phosphate (lysophosphatidic acid or LPA). The next three steps are localized to the endoplasmic reticulum membrane. The enzyme 1-acyl-sn-glycerol-3-phosphate acyltransferase converts LPA into phosphatidic acid (1,2-diacyl-sn-glycerol 3-phosphate) by esterifying an acyl-group to the sn-2 position of the glycerol backbone. Next, magnesium-dependent phosphatidate phosphatase catalyzes the conversion of phosphatidic acid into diacylglycerol. Last, the enzyme diacylglycerol O-acyltransferase synthesizes triacylglycerol from diacylglycerol and a fatty acyl-CoA.

Proteins:
Glycerol-3-phosphate dehydrogenase [NAD(+)], cytoplasmic (GPD1, Q5EA88); Dihydroxyacetone phosphate acyltransferase (GNPAT, A4IF87); Lipin 1 (LPIN1, E1BPE8); Diacylglycerol O-acyltransferase 1 (DGAT1, Q8MK44); 1-acyl-sn-glycerol-3-phosphate acyltransferase alpha (AGPAT1, Q95JH2)

Metabolites:
Coenzyme A; DG(21:0/15:0/0:0); Dihydroxyacetone phosphate; Glycerol 3-phosphate; Heneicosanoyl-CoA; Heptadecanoyl-CoA; Hydrogen Ion; LPA(21:0/0:0); NAD; NADH; PA(21:0/15:0); Pentadecanoyl-CoA; Phosphate; TG(21:0/15:0/17:0); Water

Reactions:
1. NADH + Dihydroxyacetone phosphate + Hydrogen Ion => NAD + Glycerol 3-phosphate; catalysed by Glycerol-3-phosphate dehydrogenase [NAD(+)], cytoplasmic (GPD1)
2. Heneicosanoyl-CoA + Glycerol 3-phosphate => Coenzyme A + LPA(21:0/0:0); catalysed by Dihydroxyacetone phosphate acyltransferase (GNPAT)
3. Transport: LPA(21:0/0:0) [Mitochondrial Outer Membrane] => LPA(21:0/0:0) [Endoplasmic Reticulum Membrane]
4. LPA(21:0/0:0) + Pentadecanoyl-CoA => Coenzyme A + PA(21:0/15:0); catalysed by 1-acyl-sn-glycerol-3-phosphate acyltransferase alpha (AGPAT1)
5. Water + PA(21:0/15:0) => DG(21:0/15:0/0:0) + Phosphate; catalysed by Lipin 1 (LPIN1)
6. DG(21:0/15:0/0:0) + Heptadecanoyl-CoA => Coenzyme A + TG(21:0/15:0/17:0); catalysed by Diacylglycerol O-acyltransferase 1 (DGAT1)

Linked pathways:
Glycolysis via Dihydroxyacetone phosphate